Histidine metabolism in Persephonella marina (strain DSM 14350 / EX-H1)
Subsystem of Path2Models BMID000000140410, a genome-scale metabolic model of Persephonella marina (strain DSM 14350 / EX-H1). It holds 13 reactions and 22 genes.
The model assigns no subsystems; reactions are grouped by the KEGG pathway of their KEGG reaction, so a group may be only a fragment of its pathway. Arrows are two-way because the pipeline did not curate directions.

1. 1-(5-phospho-D-ribosyl)-ATP:diphosphate phospho-alpha-D-ribosyl-transferase (MNXR55088_i), EC 2.4.2.17
   ATP + 5-phosphoribosyl diphosphate <=> diphosphate(3-) + 1-(5-phospho-D-ribosyl)-ATP  (intracellular)
   Genes: PERMA_0344 or PERMA_1393 or MetaCyc_GIZP_1392_MONOMER

2. Phosphoribosyl-ATP pyrophosphohydrolase (MNXR4426_i), EC 3.6.1.31
   H(+) + diphosphate(3-) + 1-(5-phosphoribosyl)-5'-AMP <=> 1-(5-phospho-D-ribosyl)-ATP + H2O  (intracellular)
   Genes: PERMA_0366 or MetaCyc_GIZP_365_MONOMER

3. D-erythro-1-(Imidazol-4-yl)glycerol 3-phosphate hydro-lyase (MNXR3090_i), EC 4.2.1.19
   3-(imidazol-4-yl)-2-oxopropyl phosphate(2-) + H2O <=> D-erythro-1-(imidazol-4-yl)glycerol 3-phosphate(2-)  (intracellular)
   Genes: PERMA_0544 or MetaCyc_GIZP_543_MONOMER

4. R04558 (MNXR31741_i), EC 2.4.2.-, 4.1.3.-
   H(+) + D-erythro-1-(imidazol-4-yl)glycerol 3-phosphate(2-) + 5-amino-1-(5-phospho-D-ribosyl)imidazole-4-carboxamide(2-) + L-glutamate <=> 5-[(5-phospho-1-deoxy-D-ribulos-1-ylimino)methylamino]-1-(5-phospho-D-ribosyl)imidazole-4-carboxamide + L-glutamine zwitterion  (intracellular)
   Genes: PERMA_0864 or PERMA_1328 or MetaCyc_GIZP_864_MONOMER or MetaCyc_GIZP_1327_MONOMER

5. N-(5'-Phospho-D-ribosylformimino)-5-amino-1- (5''-phospho-D-ribosyl)-4-imidazolecarboxamide ketol-isomerase (MNXR4439_i), EC 5.3.1.16
   1-(5-phospho-D-ribosyl)-5-[(5-phospho-D-ribosylamino)methylideneamino]imidazole-4-carboxamide(4-) <=> 5-[(5-phospho-1-deoxy-D-ribulos-1-ylimino)methylamino]-1-(5-phospho-D-ribosyl)imidazole-4-carboxamide  (intracellular)
   Genes: PERMA_1646 or MetaCyc_GIZP_1645_MONOMER

6. 1-(5-phospho-D-ribosyl)-AMP 1,6-hydrolase (MNXR4424_i), EC 3.5.4.19
   1-(5-phospho-D-ribosyl)-5-[(5-phospho-D-ribosylamino)methylideneamino]imidazole-4-carboxamide(4-) <=> 1-(5-phosphoribosyl)-5'-AMP + H2O  (intracellular)
   Genes: PERMA_0366 or MetaCyc_GIZP_365_MONOMER

7. N-Formimino-L-glutamate formiminohydrolase (MNXR33152_i), EC 3.5.3.8
   H2O + N-formimidoyl-L-glutamate(1-) <=> formamide + L-glutamate  (intracellular)
   Genes: PERMA_1250

8. 5-Amino-2-oxopentanoate:2-oxoglutarate aminotransferase (MNXR31722_i), EC 2.6.1.9
   3-(imidazol-4-yl)-2-oxopropyl phosphate(2-) + L-glutamate <=> L-histidinol phosphate(1-) + 2-oxoglutarate  (intracellular)
   Genes: PERMA_1118 or PERMA_1926 or MetaCyc_GIZP_1118_MONOMER or MetaCyc_GIZP_1923_MONOMER

9. L-Histidinol-phosphate phosphohydrolase (MNXR2969_i), EC 3.1.3.15
   L-histidinol(1+) + phosphate <=> L-histidinol phosphate(1-) + H2O  (intracellular)
   Genes: MetaCyc_GIZP_94_MONOMER

10. 5-Formiminotetrahydrofolate:L-glutamate N-formiminotransferase (MNXR32839_i), EC 2.1.2.5, 4.3.1.4
   L-glutamate + 5-formimidoyltetrahydrofolate(2-) <=> N-formimidoyl-L-glutamate(1-) + (6S)-5,6,7,8-tetrahydrofolate  (intracellular)
   Genes: PERMA_1250

11. N-Formyl-L-glutamate amidohydrolase (MNXR31971_i), EC 3.5.1.68
   formate + L-glutamate <=> N-formyl-L-glutamate(2-) + H2O  (intracellular)
   Genes: MetaCyc_GIZP_1249_MONOMER

12. L-histidinal:NAD+ oxidoreductase (MNXR59227_i), EC 1.1.1.23
   H2O + L-histidinal + NAD(+) <=> 2 H(+) + NADH(2-) + L-histidine zwitterion  (intracellular)
   Genes: PERMA_1846 or MetaCyc_GIZP_1844_MONOMER

13. L-Histidinol:NAD+ oxidoreductase (MNXR58251_i), EC 1.1.1.23
   H(+) + NADH(2-) + L-histidinal <=> L-histidinol(1+) + NAD(+)  (intracellular)
   Genes: PERMA_1846 or MetaCyc_GIZP_1844_MONOMER